Streptococcus_SEED_model (SizheQiu/MetaStLbCom): Glutathione metabolism
Organism: an organism or community that the file does not name
6 reactions and 7 genes.
The model file names no subsystems; reactions are grouped by the subsystem or pathway that their identifiers have in BiGG, VMH, KEGG or MetaCyc, so a group may be only a fragment of its pathway.

- H2O + Cys-Gly <=> Glycine + L-Cysteine in the cytosol_0. L cysteinylglycine dipeptidase (EC 3.4.11.1, 3.4.11.2, 3.4.11.23), encoded by s1_NODE_8_length_62238_cov_927.762699_17 or s1_NODE_3_length_89769_cov_861.519978_22 or s1_NODE_66_length_4256_cov_1092.539124_5.
- ATP + Glycine + gamma-Glutamylcysteine => ADP + Phosphate + GSH + H+ in the cytosol_0. gamma-L-Glutamyl-L-cysteine:glycine ligase (ADP-forming) (EC 6.3.2.3), encoded by s1_NODE_7_length_66682_cov_834.608543_25.
- H2O2 + 2 GSH => 2 H2O + Oxidized glutathione in the cytosol_0. Glutathione:hydrogen-peroxide oxidoreductase (EC 1.11.1.9), encoded by s1_NODE_20_length_38193_cov_637.296070_18 or s1_NODE_20_length_38193_cov_637.296070_18.
- NADP + 2 GSH <=> NADPH + H+ + Oxidized glutathione in the cytosol_0. glutathione:NADP+ oxidoreductase (EC 1.6.4.2, 1.8.1.7), encoded by s2_NODE_1_length_140465_cov_1082.636578_120.
- 2 GSH + H2S2O3 <=> H+ + Sulfite + Oxidized glutathione + H2S in the cytosol_0. Thiosulfate:thiol sulfurtransferase (EC 2.8.1.3), encoded by s1_NODE_11_length_48949_cov_883.569672_13.
- ATP + L-Glutamate + L-Cysteine => ADP + Phosphate + H+ + gamma-Glutamylcysteine in the cytosol_0. L-Glutamate:L-cysteine gamma-ligase (ADP-forming) (EC 6.3.2.2), encoded by s1_NODE_7_length_66682_cov_834.608543_25.